Automatically generated from KEGG database (SysBioChalmers/RAVEN): Isoquinoline alkaloid biosynthesis
Organism: an organism or community that the file does not name
140 reactions.

1. 1,2-benzenediol:oxygen oxidoreductase, EC 1.10.3.1, 1.14.18.1
   O2 + 2 L-Tyrosine ⇌ 2 L-Dopa

2. L-tyrosine:oxygen oxidoreductase, EC 1.14.18.1
   O2 + L-Tyrosine ⇌ H2O + L-Dopa

3. 3,4-dihydroxy-L-phenylalanine carboxy-lyase, EC 4.1.1.25, 4.1.1.28
   L-Dopa ⇌ CO2 + Dopamine

4. monophenol,L-dopa:oxygen oxidoreductase, EC 1.14.13.-, 1.14.18.1
   NADH + O2 + H+ + Tyramine ⇌ H2O + NAD + Dopamine

5. 3,4-dihydroxyphenylacetaldehyde hydro-lyase (adding dopamine), EC 3.5.99.14
   Dopamine + Protocatechuatealdehyde ⇌ H2O + (S)-Norlaudanosoline

6. S-adenosyl-L-methionine:(RS)-norcoclaurine 6-O-methyltransferase, EC 2.1.1.128
   S-Adenosyl-L-methionine + (S)-Norlaudanosoline ⇌ S-Adenosyl-homocysteine + (S)-6-O-Methylnorlaudanosoline

7. S-adenosyl-L-methionine:columbamine O-methyltransferase, EC 2.1.1.118
   S-Adenosyl-L-methionine + Columbamine ⇌ S-Adenosyl-homocysteine + Palmatine

8. S-adenosyl-L-methionine:3'-hydroxy-N-methyl-(S)-coclaurine 4'-O-methyltransferase, EC 2.1.1.116
   S-Adenosyl-L-methionine + (S)-3'-Hydroxy-N-methylcoclaurine ⇌ S-Adenosyl-homocysteine + H+ + (+)-Reticuline

9. S-adenosyl-L-methionine:(S)-scoclaurine 9-O-methyltransferase, EC 2.1.1.117
   S-Adenosyl-L-methionine + (S)-Scoulerine ⇌ S-Adenosyl-homocysteine + Isocorypalmine

10. S-adenosyl-L-methionine:5,8,13,13a-tetrahydrocolumbamine 2-O-methyltransferase, EC 2.1.1.89
   S-Adenosyl-L-methionine + Isocorypalmine ⇌ S-Adenosyl-homocysteine + Tetrahydropalmatine

11. rxn03207, EC 2.1.1.122
   S-Adenosyl-L-methionine + Stylopine ⇌ S-Adenosyl-homocysteine + (S)-cis-N-methylstylopine

12. S-adenosyl-L-methionine:(S)-coclaurine-N-methyltransferase, EC 2.1.1.115, 2.1.1.140
   S-Adenosyl-L-methionine + (S)-Coclaurine ⇌ S-Adenosyl-homocysteine + H+ + (S)-N-Methylcoclaurine

13. S-adenosyl-L-methionine:12-hydroxydihydrochelirubine 12-O-methyltransferase, EC 2.1.1.120
   S-Adenosyl-L-methionine + 12-Hydroxychelirubine ⇌ S-Adenosyl-homocysteine + H+ + Dihydromacarpine

14. S-adenosyl-L-methionine:10-hydroxydihydrosanguinarine 10-O-methyltransferase, EC 2.1.1.119
   S-Adenosyl-L-methionine + 10-Hydroxydihydrosanguinarine ⇌ S-Adenosyl-homocysteine + H+ + Dihydrochelirubine

15. S-adenosyl-L-methionine:(RS)-norcoclaurine 6-O-methyltransferase, EC 2.1.1.128
   S-Adenosyl-L-methionine + (S)-Norcoclaurine ⇌ S-Adenosyl-homocysteine + (S)-Coclaurine

16. S-adenosyl-L-methionine:(RS)-1-benzyl-1,2,3,4-tetrahydroisoquinolie N- methyltransferase, EC 2.1.1.115
   S-Adenosyl-L-methionine + (S)-Norreticuline ⇌ S-Adenosyl-homocysteine + (+)-Reticuline

17. S-adenosyl-L-methionine:3'-hydroxy-N-methyl-(S)-coclaurine 4'-O-methyltransferase, EC 2.1.1.116
   S-Adenosyl-L-methionine + (S)-6-O-Methylnorlaudanosoline ⇌ S-Adenosyl-homocysteine + (S)-Norreticuline

18. S-adenosyl-L-methionine:protoberberine 13-C-methyltransferase, EC 2.1.1.147
   2 NADPH + S-Adenosyl-L-methionine + Palmatine ⇌ 2 NADP + S-Adenosyl-homocysteine + Corydaline

19. S-adenosyl-L-methionine:norbelladine O-methyltransferase, EC 2.1.1.336
   S-Adenosyl-L-methionine + Norbelladine ⇌ S-Adenosyl-homocysteine + 4'-O-Methylnorbelladine

20. S-adenosyl-L-homocysteine:norgalanthamine N-methyltransferase, EC 2.1.1.-
   S-Adenosyl-L-methionine + Norgalanthamine ⇌ S-Adenosyl-homocysteine + Galantamine

21. S-adenosyl-L-methionine:isoandrocymbine O-methyltransferase, EC 2.1.1.-
   S-Adenosyl-L-methionine + Isoandrocymbine ⇌ S-Adenosyl-homocysteine + O-Methylandrocymbine

22. S-adenosyl-L-methionine:(S)-reticuline 7-O-methyltransferase, EC 2.1.1.291
   S-Adenosyl-L-methionine + (+)-Reticuline ⇌ S-Adenosyl-homocysteine + Laudanine

23. S-adenosyl-L-methionine:(R)-reticuline 7-O-methyltransferase, EC 2.1.1.291
   S-Adenosyl-L-methionine + (R)-Reticuline ⇌ S-Adenosyl-homocysteine + Laudanine

24. S-adenosyl-L-methionine:(S)-canadine N-methyltransferase, EC 2.1.1.122
   S-Adenosyl-L-methionine + (S)-Canadine ⇌ S-Adenosyl-homocysteine + (S)-N-Methylcanadine

25. S-adenosyl-L-methionine:(S)-corytuberine N-methyltransferase, EC 2.1.1.337
   S-Adenosyl-L-methionine + (S)-Corytuberine ⇌ S-Adenosyl-homocysteine + Magnoflorine

26. R08794, EC 2.1.1.115
   S-Adenosyl-L-methionine + (S)-6-O-Methylnorlaudanosoline ⇌ S-Adenosyl-homocysteine + (S)-3'-Hydroxy-N-methylcoclaurine

27. S-adenosyl-L-methionine:deacetylisoipecoside 6-O-methyltransferase, EC 2.1.1.-
   S-Adenosyl-L-methionine + Deacetylisoipecoside ⇌ S-Adenosyl-homocysteine + C21566

28. S-adenosyl-L-methionine:7'-O-demethylcephaeline 7'-O-methyltransferase, EC 2.1.1.395
   S-Adenosyl-L-methionine + C21584 ⇌ S-Adenosyl-homocysteine + Cephaeline

29. S-adenosyl-L-methionine:cephaeline 6'-O-methyltransferase, EC 2.1.1.396
   S-Adenosyl-L-methionine + Cephaeline ⇌ S-Adenosyl-homocysteine + Emetine

30. S-adenosyl-L-methionine:3-O-acetyl-4'-O-demethylpapaveroxine 4'-O-methyltransferase, EC 2.1.1.352
   S-Adenosyl-L-methionine + C21590 ⇌ S-Adenosyl-homocysteine + C21591

31. S-adenosyl-L-methionine:(S)-norreticuline 7-O-methyltransferase, EC 2.1.1.-
   S-Adenosyl-L-methionine + (S)-Norreticuline ⇌ S-Adenosyl-homocysteine + C21630

32. R11740
   S-Adenosyl-L-methionine + C21630 ⇌ S-Adenosyl-homocysteine + C21631

33. S-adenosyl-L-methionine:narcotoline 4'-O-methyltransferase, EC 2.1.1.352
   S-Adenosyl-L-methionine + Narcotoline ⇌ S-Adenosyl-homocysteine + Noscapine

34. narcotine hemiacetal:NAD+ 1-oxidoreductase, EC 1.1.1.415
   NAD + C20297 ⇌ NADH + H+ + Noscapine

35. (S)-tetrahydropapaverine:oxygen oxidoreductase, EC 1.3.3.8
   2 O2 + C21631 ⇌ 2 H2O2 + Papaverine

36. 3-O-acetylpapaveroxine acetatehydrolase, EC 3.1.1.105
   H2O + C21591 ⇌ Acetate + C20299

37. 4'-O-desmethyl-3-O-acetylpapaveroxine acetatehydrolase, EC 3.1.1.105
   H2O + C21590 ⇌ Acetate + C21599

38. salutaridinol 7-O-acetate acetate-lyase (thebaine forming), EC 4.2.99.24
   Salutaridinol acetate ⇌ Acetate + Thebaine
   Note: Spontaneous reaction

39. thebaine,2-oxoglutarate:oxygen oxidoreductase (6-O-demethylating), EC 1.14.11.31
   O2 + 2-Oxoglutarate + Thebaine ⇌ CO2 + Succinate + Formaldehyde + Neopinone

40. oripavine,2-oxoglutarate:oxygen oxidoreductase (6-O-demethylating), EC 1.14.11.31
   O2 + 2-Oxoglutarate + Oripavine ⇌ CO2 + Succinate + Formaldehyde + Morphinone

41. thebaine,2-oxoglutarate:oxygen oxidoreductase (3-O-demethylating), EC 1.14.11.32
   O2 + 2-Oxoglutarate + Thebaine ⇌ CO2 + Succinate + Formaldehyde + Oripavine

42. codeine,2-oxoglutarate:oxygen oxidoreductase (3-O-demethylating), EC 1.14.11.32
   O2 + 2-Oxoglutarate + Codeine ⇌ CO2 + Succinate + Formaldehyde + Morphine

43. morphine:NAD+ 6-oxidoreductase, EC 1.1.1.218
   NAD + Morphine ⇌ NADH + H+ + Morphinone

44. morphine:NAD(P)+ 6-oxidoreductase, EC 1.1.1.218, 1.1.1.247
   NADP + Morphine ⇌ NADPH + H+ + Morphinone

45. neopinone Delta8-Delta7-isomerase, EC 5.3.3.24
   Codeinone ⇌ Neopinone

46. R11695
   C21599 ⇌ C21600
   Note: Spontaneous reaction

47. narcotoline hemiacetal:NAD+ 1-oxidoreductase, EC 1.1.1.415
   NAD + C21600 ⇌ NADH + H+ + Narcotoline

48. R10018
   C20299 ⇌ C20297
   Note: Spontaneous reaction

49. 6-O-methyldeacetylisoipecoside:beta-glucosidase, EC 3.2.1.220
   H2O + C21566 ⇌ D-Glucose + C21583

50. R11683
   C21583 ⇌ Protoemetine
   Note: Incomplete reaction

51. R11684
   Dopamine + Protoemetine ⇌ H2O + C21584

52. rxn04123
   Protoemetine → Tubulosine
   Note: Incomplete reaction

53. rxn04124
   Tryptamine + Protoemetine → Deoxytubulosine
   Note: Incomplete reaction

54. rxn04125
   Deoxytubulosine → Alangimarckine
   Note: Incomplete reaction

55. rxn04126
   Protoemetine → Ankorine
   Note: Incomplete reaction

56. (S)-N-methylcoclaurine,[reduced NADPH---hemoprotein reductase]:oxygen oxidoreductase (3'-hydroxylating), EC 1.14.14.102
   O2 + Reduced flavoprotein + (S)-N-Methylcoclaurine ⇌ H2O + Oxidized flavoprotein + (S)-3'-Hydroxy-N-methylcoclaurine

57. (S)-reticuline,[reduced NADPH---hemoprotein reductase]:oxygen 1,2-oxidoreductase, EC 1.14.19.54
   O2 + (+)-Reticuline + Reduced flavoprotein ⇌ 2 H2O + Oxidized flavoprotein + 1,2-Dehydroreticuline

58. (S)-scoulerine,[reduced NADPH---hemoprotein reductase]:oxygen oxidoreductase [(S)-cheilanthifoline-forming], EC 1.14.19.65
   O2 + (S)-Scoulerine + Reduced flavoprotein ⇌ 2 H2O + Oxidized flavoprotein + (S)-Cheilanthifoline

59. (S)-cis-N-methylcanadine,[reduced NADPH---hemoprotein reductase]:oxygen oxidoreductase (14-hydroxylating), EC 1.14.14.97
   O2 + (S)-N-Methylcanadine + Reduced flavoprotein ⇌ H2O + Allocryptopine + Oxidized flavoprotein

60. (S)-tetrahydrocolumbamine,[reduced NADPH---hemoprotein reductase]:oxygen oxidoreductase (methylenedioxy-bridge-forming), EC 1.14.19.68
   O2 + Reduced flavoprotein + Isocorypalmine ⇌ 2 H2O + Oxidized flavoprotein + (S)-Canadine

61. (S)-cheilanthifoline,[reduced NADPH---hemoprotein reductase]:oxygen oxidoreductase (methylenedioxy-bridge-forming), EC 1.14.19.64
   O2 + Reduced flavoprotein + (S)-Cheilanthifoline ⇌ 2 H2O + Oxidized flavoprotein + Stylopine

62. (S)-N-methylcoclaurine,[reduced NADPH---hemoprotein reductase]:oxygen oxidoreductase (C-O phenol-coupling), EC 1.14.19.66
   O2 + Reduced flavoprotein + (S)-N-Methylcoclaurine + (R)-N-Methylcoclaurine ⇌ 2 H2O + Oxidized flavoprotein + Berbamunine

63. (R)-reticuline,[reduced NADPH---hemoprotein reductase]:oxygen oxidoreductase (C-C phenol-coupling), EC 1.14.19.67
   O2 + Reduced flavoprotein + (R)-Reticuline ⇌ 2 H2O + Oxidized flavoprotein + Salutaridine

64. protopine,[reduced NADPH---hemoprotein reductase]:oxygen oxidoreductase (6-hydroxylating), EC 1.14.14.98
   O2 + Reduced flavoprotein + Protopine ⇌ H2O + Oxidized flavoprotein + 6-Hydroxyprotopine

65. (S)-cis-N-methylstylopine,[reduced NADPH---hemoprotein reductase]:oxygen oxidoreductase (14-hydroxylating), EC 1.14.14.97
   O2 + Reduced flavoprotein + (S)-cis-N-methylstylopine ⇌ H2O + Oxidized flavoprotein + Protopine

66. dihydrosanguinarine,[reduced NADPH---hemoprotein reductase]:oxygen oxidoreductase (10-hydroxylating), EC 1.14.14.100
   O2 + Reduced flavoprotein + Dihydrosanguinarine ⇌ H2O + Oxidized flavoprotein + 10-Hydroxydihydrosanguinarine

67. dihydrochelirubine,[reduced NADPH---hemoprotein reductase]:oxygen oxidoreductase (12-hydroxylating), EC 1.14.14.101
   O2 + Reduced flavoprotein + Dihydrochelirubine ⇌ H2O + Oxidized flavoprotein + 12-Hydroxychelirubine

68. rxn12086, EC 1.14.19.-
   O2 + Reduced flavoprotein + 4'-O-Methylnorbelladine ⇌ 2 H2O + Oxidized flavoprotein + N-Demethylnarwedine

69. (S)-reticuline,NADPH:oxygen oxidoreductase (C-C phenol-coupling; (S)-corytuberine-forming), EC 1.14.19.51
   O2 + (+)-Reticuline + Reduced flavoprotein ⇌ 2 H2O + Oxidized flavoprotein + (S)-Corytuberine

70. 4'-O-methylnorbelladine,NADPH---hemoprotein reductase:oxygen oxidoreductase (noroxomaritidine-forming), EC 1.14.19.50
   O2 + Reduced flavoprotein + 4'-O-Methylnorbelladine ⇌ 2 H2O + Oxidized flavoprotein + C21406

71. (S)-N-methylcanadine,[reduced NADPH---hemoprotein reductase]:oxygen oxidoreductase (1-hydroxylating), EC 1.14.14.166
   O2 + (S)-N-Methylcanadine + Reduced flavoprotein ⇌ H2O + Oxidized flavoprotein + C21586

72. (S)-1-hydroxy-N-methylcanadine,[reduced NADPH---hemoprotein reductase]:oxygen oxidoreductase (13-hydroxylating), EC 1.14.14.163
   O2 + Reduced flavoprotein + C21586 ⇌ H2O + Oxidized flavoprotein + C21587

73. (13S,14R)-13-O-acetyl-1-hydroxy-N-methylcanadine 8-hydroxylase,[reduced NADPH---hemoprotein reductase]:oxygen oxidoreductase (8-hydroxylating), EC 1.14.14.167
   O2 + Reduced flavoprotein + C21588 ⇌ H2O + Oxidized flavoprotein + C21589

74. R11691
   C21589 ⇌ H+ + C21590
   Note: Spontaneous reaction

75. acetyl-CoA:(13S,14R)-1,13-dihydroxy-N-methylcanadine O-acetyltransferase, EC 2.3.1.285
   Acetyl-CoA + C21587 ⇌ CoA + C21588

76. R11754
   C21406 ⇌ C21635
   Note: Incomplete reaction

77. rxn12085
   C21635 ⇌ Crinine
   Note: Incomplete reaction

78. R11756
   C21406 → C21637
   Note: Incomplete reaction

79. rxn12088, EC 1.1.1.-
   NADPH + N-Demethylnarwedine ⇌ NADP + Norgalanthamine

80. rxn03216
   6-Hydroxyprotopine ⇌ 2 H2O + Dihydrosanguinarine
   Note: Spontaneous reaction

81. dihydrosanguinarine:oxygen oxidoreductase, EC 1.3.3.8, 1.5.3.12
   O2 + H+ + Dihydrosanguinarine ⇌ H2O2 + Sanguinarine

82. salutaridinol:NADP+ 7-oxidoreductase, EC 1.1.1.248
   NADP + Salutaridinol ⇌ NADPH + H+ + Salutaridine

83. (S)-tetrahydroberberine:oxigen oxidoreductase, EC 1.3.3.8
   2 O2 + H+ + (S)-Canadine ⇌ 2 H2O2 + Berberine

84. columbamine:oxygen oxidoreductase (cyclizing), EC 1.21.3.2
   O2 + 2 Columbamine ⇌ 2 H2O + 2 Berberine

85. (R)-tetrahydroberberine:NADP+ oxidoreductase, EC 1.5.1.31
   2 NADP + (R)-Canadine ⇌ 2 NADPH + 2 H+ + Berberine

86. (R)-reticuline:NADP+ oxidoreductase, EC 1.5.1.27
   NADP + (R)-Reticuline ⇌ NADPH + 1,2-Dehydroreticuline

87. rxn12096
   O-Methylandrocymbine ⇌ N-Formyldemecolcine
   Note: Incomplete reaction

88. R08451
   H2O + N-Formyldemecolcine ⇌ Formate + Colcemid

89. rxn12098
   Colcemid ⇌ Deacetylcolchicine
   Note: Incomplete reaction

90. rxn12099, EC 2.3.1.-
   Acetyl-CoA + Deacetylcolchicine ⇌ CoA + Colchicine

91. 4'-O-methylnorbelladine,NADPH---hemoprotein reductase:oxygen oxidoreductase (noroxomaritidine-forming), EC 1.14.19.50
   O2 + Reduced flavoprotein + 4'-O-Methylnorbelladine → 2 H2O + Oxidized flavoprotein + C21405

92. R11758
   C21405 → C21639
   Note: Incomplete reaction

93. R11759
   C21405 → (-)-8-Demethylmaritidine
   Note: Incomplete reaction

94. R11760
   (-)-8-Demethylmaritidine → Vittatine
   Note: Incomplete reaction

95. R11761
   Vittatine → Haemanthamine

96. R08438
   4'-O-Methylnorbelladine → C21633
   Note: Incomplete reaction

97. R11752
   C21633 → Caranine
   Note: Incomplete reaction

98. R11753
   Caranine → Lycorine
   Note: Incomplete reaction

99. (S)-reticuline:oxygen oxidoreductase (methylene-bridge-forming), EC 1.21.3.3
   O2 + (+)-Reticuline ⇌ H2O2 + (S)-Scoulerine

100. rxn12106
   (+)-Reticuline → Isoboldine
   Note: Incomplete reaction

101. (S)-coclaurine,[reduced NADPH---hemoprotein reductase]:oxygen oxidoreductase (C-O phenol-coupling), EC 1.14.19.66
   O2 + Reduced flavoprotein + (R)-N-Methylcoclaurine + (S)-Coclaurine → 2 H2O + Oxidized flavoprotein + 2'-Norberbamunine

102. rxn12102
   (S)-Coclaurine → (S)-6-O-Methylnorlaudanosoline
   Note: Incomplete reaction

103. S-adenosyl-L-methionine:6-O-methylnorlaudanosoline 5'-O-methyltransferase, EC 2.1.1.121
   S-Adenosyl-L-methionine + (S)-6-O-Methylnorlaudanosoline → S-Adenosyl-homocysteine + (S)-Nororientaline

104. dihydrochelirubine:oxygen oxidoreductase, EC 1.5.3.12
   O2 + H+ + Dihydrochelirubine → H2O2 + Chelirubine

105. dihydromacarpine:oxygen oxidoreductase, EC 1.5.3.12
   O2 + H+ + Dihydromacarpine ⇌ H2O2 + Macarpine

106. rxn12104
   (S)-N-Methylcoclaurine + (R)-N-Methylcoclaurine → Tubocurarine
   Note: Incomplete reaction

107. rxn12105
   2 (S)-N-Methylcoclaurine → Tetrandrine
   Note: Incomplete reaction

108. tetrahydropalmatine:oxygen oxidoreductase, EC 1.3.3.8
   2 O2 + H+ + Tetrahydropalmatine ⇌ 2 H2O2 + Palmatine

109. (S)-tetrahydrocolumbamine:oxigen oxidoreductase, EC 1.3.3.8
   2 O2 + Isocorypalmine ⇌ 2 H2O2 + Columbamine

110. 4-(2-aminoethyl)-1,2-benzenediol:oxygen oxidoreductase(deaminating)(flavin-containing), EC 1.4.3.4, 1.4.3.21, 1.4.3.-, 1.4.9.2
   H2O + O2 + Dopamine ⇌ NH3 + H2O2 + Protocatechuatealdehyde

111. 4-hydroxyphenylacetaldehyde hydro-lyase (adding dopamine), EC 3.5.99.14
   Dopamine + 4-Hydroxyphenylacetaldehyde ⇌ H2O + (S)-Norcoclaurine

112. deacetylipecoside dopamine-lyase, EC 3.5.99.16
   Secologanin + Dopamine → H2O + Deacetylipecoside

113. rxn04116
   Deacetylipecoside → Demethylalangiside
   Note: Spontaneous reaction

114. rxn04117
   Demethylalangiside → Alangiside
   Note: Incomplete reaction

115. R13192
   Deacetylipecoside → Ipecoside
   Note: Incomplete reaction

116. ipecoside glucohydrolase, EC 3.2.1.220
   H2O + Ipecoside → D-Glucose + C22694

117. deacetylisoipecoside dopamine-lyase, EC 3.5.99.15
   Secologanin + Dopamine ⇌ H2O + Deacetylisoipecoside

118. rxn04118
   Deacetylisoipecoside → Demethylisoalangiside
   Note: Spontaneous reaction

119. rxn04119
   Demethylisoalangiside → Isoalangiside
   Note: Incomplete reaction

120. rxn12090
   Dopamine → Mescaline
   Note: Incomplete reaction

121. rxn12091
   Dopamine → Anhalamine
   Note: Incomplete reaction

122. rxn12093
   Dopamine + 4-hydroxydihydrocinnamaldehyde ⇌ (S)-Autumnaline
   Note: Incomplete reaction

123. rxn12094, EC 1.14.21.-
   NADPH + O2 + H+ + (S)-Autumnaline ⇌ 2 H2O + NADP + Isoandrocymbine

124. rxn12100
   (S)-Autumnaline → Floramultine
   Note: Incomplete reaction

125. rxn12101, EC 2.1.1.-
   S-Adenosyl-L-methionine + Floramultine → S-Adenosyl-homocysteine + Kreysigine

126. rxn12156
   Dopamine → Anhalonidine
   Note: Incomplete reaction

127. rxn12092, EC 2.1.1.-
   S-Adenosyl-L-methionine + Anhalonidine → S-Adenosyl-homocysteine + Anhalonine

128. L-tyrosine,tetrahydrobiopterin:oxygen oxidoreductase(3-hydroxylating), EC 1.14.16.2
   O2 + L-Tyrosine + Tetrahydrobiopterin ⇌ L-Dopa + 4a-Hydroxytetrahydrobiopterin

129. L-tyrosine:oxygen oxidoreductase (deaminating), EC 1.4.3.2
   H2O + O2 + L-Tyrosine ⇌ NH3 + H2O2 + p-hydroxyphenylpyruvate

130. L-tyrosine:2-oxoglutarate aminotransferase, EC 2.6.1.1, 2.6.1.5, 2.6.1.9, 2.6.1.57
   2-Oxoglutarate + L-Tyrosine ⇌ L-Glutamate + p-hydroxyphenylpyruvate

131. 4-hydroxyphenylpyruvate carboxy-lyase, EC 4.1.1.80
   p-hydroxyphenylpyruvate ⇌ CO2 + 4-Hydroxyphenylacetaldehyde

132. L-tyrosine carboxy-lyase (oxidative-deaminating), EC 4.1.1.108
   H2O + O2 + L-Tyrosine ⇌ CO2 + NH3 + H2O2 + 4-Hydroxyphenylacetaldehyde

133. L-tyrosine carboxy-lyase (tyramine-forming), EC 4.1.1.25, 4.1.1.28
   L-Tyrosine ⇌ CO2 + Tyramine

134. rxn12083
   Tyramine + Protocatechualdehyde ⇌ H2O + C21634

135. R11751, EC 1.4.1.-
   NADPH + H+ + C21634 ⇌ NADP + Norbelladine

136. acetyl-CoA:salutaridinol 7-O-acetyltransferase, EC 2.3.1.150
   Acetyl-CoA + Salutaridinol ⇌ CoA + Salutaridinol acetate

137. codeine:NADP+ oxidoreductase, EC 1.1.1.247
   NADP + Codeine ⇌ NADPH + H+ + Codeinone

138. (R)-N-methylcoclaurine,[reduced NADPH---hemoprotein reductase]:oxygen oxidoreductase (C-O phenol-coupling), EC 1.14.19.66
   O2 + Reduced flavoprotein + 2 (R)-N-Methylcoclaurine → 2 H2O + Oxidized flavoprotein + Guattegaumerine

139. S-adenosyl-L-methionine:(R)-norreticuline N- methyltransferase, EC 2.1.1.115
   S-Adenosyl-L-methionine + N-Norreticuline → S-Adenosyl-homocysteine + (R)-Reticuline

140. rxn12082
   4-Coumarate → Protocatechualdehyde
   Note: Incomplete reaction